Microbial metabolism in diverse environments - Streptococcus suis 98HAH33 (serotype 2)
KEGG pathway ssv01120
Organism: Streptococcus suis 98HAH33 (serotype 2) (Prokaryotes > Bacteria > Bacilli > Streptococcus)
The steps and any description are KEGG's general ones. This genome's genes are matched to them by orthology.
Only part of this genome's gene assignments is listed here.
Class: Pathway map

## Pentose phosphate pathway (Pentose phosphate cycle) (module M00004, complete in this genome)
(1) beta-D-Glucose 6-phosphate <=> D-Glucono-1,5-lactone 6-phosphate. beta-D-Glucose 6-phosphate + NADP+ <=> D-Glucono-1,5-lactone 6-phosphate + NADPH + H+ (R02736, EC 1.1.1.363, 1.1.1.49). Catalysed by glucose-6-phosphate 1-dehydrogenase: SSU98_1201. Alternatively: beta-D-Glucose 6-phosphate + NAD+ <=> D-Glucono-1,5-lactone 6-phosphate + NADH + H+ (R10907, EC 1.1.1.363). Catalysed by glucose-6-phosphate 1-dehydrogenase: SSU98_1201.
(2) D-Glucono-1,5-lactone 6-phosphate <=> 6-Phospho-D-gluconate. D-Glucono-1,5-lactone 6-phosphate + H2O <=> 6-Phospho-D-gluconate (R02035, EC 3.1.1.31). Catalysed by 6-phosphogluconolactonase: SSU98_1507.
(3) 6-Phospho-D-gluconate <=> D-Ribulose 5-phosphate. 6-Phospho-D-gluconate + NADP+ <=> D-Ribulose 5-phosphate + CO2 + NADPH + H+ (R01528, EC 1.1.1.44). Catalysed by 6-phosphogluconate dehydrogenase: SSU98_1745. Alternatively: 6-Phospho-D-gluconate + NAD+ <=> D-Ribulose 5-phosphate + CO2 + NADH + H+ (R10221, EC 1.1.1.343). Catalysed by 6-phosphogluconate dehydrogenase: SSU98_1745.
(4) D-Ribulose 5-phosphate <=> D-Xylulose 5-phosphate (R01529, EC 5.1.3.1). Catalysed by ribulose-phosphate 3-epimerase: SSU98_1998.
(5) From the product of step 3: D-Ribulose 5-phosphate <=> D-Ribose 5-phosphate. D-Ribose 5-phosphate <=> D-Ribulose 5-phosphate (R01056, EC 5.3.1.6). Catalysed by ribose 5-phosphate isomerase A: SSU98_1458.
(6) D-Ribose 5-phosphate + D-Xylulose 5-phosphate <=> Sedoheptulose 7-phosphate + D-Glyceraldehyde 3-phosphate. Sedoheptulose 7-phosphate + D-Glyceraldehyde 3-phosphate <=> D-Ribose 5-phosphate + D-Xylulose 5-phosphate (R01641, EC 2.2.1.1). Catalysed by transketolase: SSU98_2055.
(7) Sedoheptulose 7-phosphate + D-Glyceraldehyde 3-phosphate <=> D-Erythrose 4-phosphate + D-Fructose 6-phosphate (R08575, EC 2.2.1.2). Catalysed by transaldolase: SSU98_0714.
(8) D-Erythrose 4-phosphate + D-Xylulose 5-phosphate <=> D-Fructose 6-phosphate + D-Glyceraldehyde 3-phosphate. D-Fructose 6-phosphate + D-Glyceraldehyde 3-phosphate <=> D-Erythrose 4-phosphate + D-Xylulose 5-phosphate (R01067, EC 2.2.1.1). Catalysed by transketolase: SSU98_2055.
(9) D-Fructose 6-phosphate <=> alpha-D-Glucose 6-phosphate. alpha-D-Glucose 6-phosphate <=> D-Fructose 6-phosphate (R13199, EC 5.3.1.9). Catalysed by glucose-6-phosphate isomerase: SSU98_2051.
(10) alpha-D-Glucose 6-phosphate <=> beta-D-Glucose 6-phosphate (R02739, EC 5.3.1.9). Catalysed by glucose-6-phosphate isomerase: SSU98_2051.

## Ascorbate degradation, ascorbate => D-xylulose-5P (module M00550, complete in this genome)
(1) Ascorbate <=> L-Ascorbate 6-phosphate. Protein N(pi)-phospho-L-histidine + Ascorbate <=> Protein histidine + L-Ascorbate 6-phosphate (R07671, EC 2.7.1.194). Catalysed by ascorbate PTS system EIIA or EIIAB component: SSU98_2064; ascorbate PTS system EIIB component: SSU98_0189, SSU98_2065.
(2) L-Ascorbate 6-phosphate <=> 3-Dehydro-L-gulonate 6-phosphate. Reaction R07677.
(3) 3-Dehydro-L-gulonate 6-phosphate <=> L-Xylulose 5-phosphate. 3-Dehydro-L-gulonate 6-phosphate + H+ <=> L-Xylulose 5-phosphate + CO2 (R07125, EC 4.1.1.85). Catalysed by 3-dehydro-L-gulonate-6-phosphate decarboxylase: SSU98_2063.
(4) L-Xylulose 5-phosphate <=> L-Ribulose 5-phosphate. L-Ribulose 5-phosphate <=> L-Xylulose 5-phosphate (R03244, EC 5.1.3.22). Catalysed by L-ribulose-5-phosphate 3-epimerase: SSU98_2062.
(5) L-Ribulose 5-phosphate <=> D-Xylulose 5-phosphate (R05850, EC 5.1.3.4). Catalysed by L-ribulose-5-phosphate 4-epimerase: SSU98_2061.

## Phosphate acetyltransferase-acetate kinase pathway, acetyl-CoA => acetate (module M00579, complete in this genome)
(1) Acetyl-CoA <=> Acetyl phosphate. Acetyl-CoA + Orthophosphate <=> CoA + Acetyl phosphate (R00230, EC 2.3.1.8). Catalysed by phosphate acetyltransferase: SSU98_1072.
(2) Acetyl phosphate <=> Acetate. ATP + Acetate <=> ADP + Acetyl phosphate (R00315, EC 2.7.2.1). Catalysed by acetate kinase: SSU98_0136, SSU98_0137.

## Reductive pentose phosphate cycle (Calvin cycle) (module M00165, partly present)
(1) CO2 + D-Ribulose 1,5-bisphosphate <=> 3-Phospho-D-glycerate. Reaction R00024.
(2) 3-Phospho-D-glycerate <=> 3-Phospho-D-glyceroyl phosphate. ATP + 3-Phospho-D-glycerate <=> ADP + 3-Phospho-D-glyceroyl phosphate (R01512, EC 2.7.2.3). Catalysed by phosphoglycerate kinase: SSU98_0160.
(3) 3-Phospho-D-glyceroyl phosphate <=> D-Glyceraldehyde 3-phosphate. D-Glyceraldehyde 3-phosphate + Orthophosphate + NAD+ <=> 3-Phospho-D-glyceroyl phosphate + NADH + H+ (R01061, EC 1.2.1.12). Catalysed by glyceraldehyde 3-phosphate dehydrogenase (phosphorylating): SSU98_0158.
(4) D-Glyceraldehyde 3-phosphate <=> Glycerone phosphate (R01015, EC 5.3.1.1). Catalysed by triosephosphate isomerase (TIM): SSU98_0525.
(5) D-Glyceraldehyde 3-phosphate + Glycerone phosphate <=> D-Fructose 1,6-bisphosphate. D-Fructose 1,6-bisphosphate <=> Glycerone phosphate + D-Glyceraldehyde 3-phosphate (R01068, EC 4.1.2.13). Catalysed by fructose-bisphosphate aldolase, class II: SSU98_0330.
(6) D-Fructose 1,6-bisphosphate <=> D-Fructose 6-phosphate. Reaction R00762.
(7) D-Fructose 6-phosphate + D-Glyceraldehyde 3-phosphate <=> D-Erythrose 4-phosphate + D-Xylulose 5-phosphate. Reaction R01067 (SSU98_2055), as in step 8 of module M00004.
(8) D-Erythrose 4-phosphate + Glycerone phosphate <=> Sedoheptulose 1,7-bisphosphate. Sedoheptulose 1,7-bisphosphate <=> Glycerone phosphate + D-Erythrose 4-phosphate (R01829, EC 4.1.2.13). Catalysed by fructose-bisphosphate aldolase, class II: SSU98_0330.
(9) From the product of step 7: D-Erythrose 4-phosphate + D-Fructose 6-phosphate <=> Sedoheptulose 7-phosphate + D-Glyceraldehyde 3-phosphate. Reaction R08575 (SSU98_0714), as in step 7 of module M00004.
(10) From the product of step 8: Sedoheptulose 1,7-bisphosphate <=> Sedoheptulose 7-phosphate. Reaction R01845.
(11) Sedoheptulose 7-phosphate + D-Glyceraldehyde 3-phosphate <=> D-Ribose 5-phosphate + D-Xylulose 5-phosphate. Reaction R01641 (SSU98_2055), as in step 6 of module M00004.
(12) D-Ribose 5-phosphate <=> D-Ribulose 5-phosphate. Reaction R01056 (SSU98_1458), as in step 5 of module M00004.
(13) From the product of step 11: D-Xylulose 5-phosphate <=> D-Ribulose 5-phosphate. Reaction R01529 (SSU98_1998), as in step 4 of module M00004.
(14) D-Ribulose 5-phosphate <=> D-Ribulose 1,5-bisphosphate. Reaction R01523.

## Semi-phosphorylative Entner-Doudoroff pathway, gluconate => glycerate-3P (module M00308, partly present)
(1) D-Gluconic acid <=> 2-Dehydro-3-deoxy-D-gluconate. Reaction R01538.
(2) 2-Dehydro-3-deoxy-D-gluconate <=> 2-Dehydro-3-deoxy-6-phospho-D-gluconate. ATP + 2-Dehydro-3-deoxy-D-gluconate <=> ADP + 2-Dehydro-3-deoxy-6-phospho-D-gluconate (R01541, EC 2.7.1.45). Catalysed by 2-dehydro-3-deoxygluconokinase: SSU98_1181, SSU98_1238.
(3) 2-Dehydro-3-deoxy-6-phospho-D-gluconate <=> D-Glyceraldehyde 3-phosphate + Pyruvate (R05605, EC 4.1.2.14). Catalysed by 2-dehydro-3-deoxyphosphogluconate aldolase / (4S)-4-hydroxy-2-oxoglutarate aldolase: SSU98_1175, SSU98_1237.
(4) D-Glyceraldehyde 3-phosphate <=> 3-Phospho-D-glyceroyl phosphate. Reaction R01061 (SSU98_0158), as in step 3 of module M00165.
(5) 3-Phospho-D-glyceroyl phosphate <=> 3-Phospho-D-glycerate. Reaction R01512 (SSU98_0160), as in step 2 of module M00165.

## Further reactions
  Acetyl-CoA <=> Malonyl-CoA. ATP + Acetyl-CoA + HCO3- <=> ADP + Orthophosphate + Malonyl-CoA (R00742, EC 6.4.1.2). Catalysed by acetyl-CoA carboxylase, biotin carboxylase subunit: SSU98_1803; acetyl-CoA carboxylase carboxyl transferase subunit alpha: SSU98_1801; acetyl-CoA carboxylase carboxyl transferase subunit beta: SSU98_1802; acetyl-CoA carboxylase biotin carboxyl carrier protein: SSU98_1805.
  Acetoacetyl-CoA <=> Acetyl-CoA. 2 Acetyl-CoA <=> CoA + Acetoacetyl-CoA (R00238, EC 2.3.1.9). Catalysed by acetyl-CoA C-acetyltransferase: SSU98_1651.
  2-Hydroxymuconate <=> gamma-Oxalocrotonate (R03966, EC 5.3.2.6). Catalysed by 4-oxalocrotonate tautomerase: SSU98_0842.
  Acetaldehyde <=> Acetyl-CoA. Acetaldehyde + CoA + NAD+ <=> Acetyl-CoA + NADH + H+ (R00228, EC 1.2.1.10). Catalysed by acetaldehyde dehydrogenase / alcohol dehydrogenase: SSU98_0275.
  2-Hydroxy-5-methyl-cis,cis-muconate <=> 2-Oxo-5-methyl-cis-muconate (R05389, EC 5.3.2.6). Catalysed by 4-oxalocrotonate tautomerase: SSU98_0842.
  Phosphoenolpyruvate <=> Oxaloacetate. Orthophosphate + Oxaloacetate <=> H2O + Phosphoenolpyruvate + CO2 (R00345, EC 4.1.1.31). Catalysed by phosphoenolpyruvate carboxylase: SSU98_0521.
  2-Oxoglutarate <=> Isocitrate. Isocitrate + NADP+ <=> 2-Oxoglutarate + CO2 + NADPH + H+ (R00267, EC 1.1.1.42). Catalysed by isocitrate dehydrogenase: SSU98_1216.
  Isocitrate <=> cis-Aconitate. Isocitrate <=> cis-Aconitate + H2O (R01900, EC 4.2.1.3). Catalysed by aconitate hydratase A / 2-methylisocitrate dehydratase: SSU98_1219.
  cis-Aconitate <=> Citrate. Citrate <=> cis-Aconitate + H2O (R01325, EC 4.2.1.3). Catalysed by aconitate hydratase A / 2-methylisocitrate dehydratase: SSU98_1219.
  Oxaloacetate + Acetyl-CoA <=> Citrate. Citrate + CoA <=> Acetyl-CoA + H2O + Oxaloacetate (R00351, EC 2.3.3.5). Catalysed by 2-methylcitrate synthase: SSU98_1218.
  Isocitrate <=> Oxalosuccinate. Isocitrate + NADP+ <=> Oxalosuccinate + NADPH + H+ (R01899, EC 1.1.1.42). Catalysed by isocitrate dehydrogenase: SSU98_1216.
  Oxalosuccinate <=> 2-Oxoglutarate. Oxalosuccinate <=> 2-Oxoglutarate + CO2 (R00268, EC 1.1.1.42). Catalysed by isocitrate dehydrogenase: SSU98_1216.
  2-Oxoglutarate <=> L-Glutamate. L-Glutamate + NADP+ + H2O <=> 2-Oxoglutarate + Ammonia + NADPH + H+ (R00248, EC 1.4.1.4). Catalysed by glutamate dehydrogenase (NADP+): SSU98_0248.
  Glycine <=> L-Serine. 5,10-Methylenetetrahydrofolate + Glycine + H2O <=> Tetrahydrofolate + L-Serine (R00945, EC 2.1.2.1). Catalysed by glycine hydroxymethyltransferase: SSU98_0850.
  D-Glycerate <=> 2-Phospho-D-glycerate. D-Glycerate + ATP <=> 2-Phospho-D-glycerate + ADP (R08572, EC 2.7.1.165). Catalysed by glycerate 2-kinase: SSU98_1515.
  2-Phospho-D-glycerate <=> Phosphoenolpyruvate. 2-Phospho-D-glycerate <=> Phosphoenolpyruvate + H2O (R00658, EC 4.2.1.11). Catalysed by enolase 1/2/3: SSU98_1513.
  Formate + Tetrahydrofolate <=> 10-Formyltetrahydrofolate. Tetrahydrofolate + Formate + ATP <=> ADP + Orthophosphate + 10-Formyltetrahydrofolate (R00943, EC 6.3.4.3). Catalysed by formate--tetrahydrofolate ligase: SSU98_0691.
  10-Formyltetrahydrofolate <=> 5,10-Methenyltetrahydrofolate. 5,10-Methenyltetrahydrofolate + H2O <=> 10-Formyltetrahydrofolate + H+ (R01655, EC 3.5.4.9). Catalysed by methylenetetrahydrofolate dehydrogenase (NADP+) / methenyltetrahydrofolate cyclohydrolase: SSU98_0490.
  5,10-Methenyltetrahydrofolate <=> 5,10-Methylenetetrahydrofolate. 5,10-Methylenetetrahydrofolate + NADP+ <=> 5,10-Methenyltetrahydrofolate + NADPH (R01220, EC 1.5.1.5). Catalysed by methylenetetrahydrofolate dehydrogenase (NADP+) / methenyltetrahydrofolate cyclohydrolase: SSU98_0490.
  5,10-Methylenetetrahydrofolate <=> 5-Methyltetrahydrofolate. 5-Methyltetrahydrofolate + NAD+ <=> 5,10-Methylenetetrahydrofolate + NADH + H+ (R07168, EC 1.5.1.54). Catalysed by methylenetetrahydrofolate reductase (NADH): SSU98_1785.
  L-Aspartate <=> 4-Phospho-L-aspartate. ATP + L-Aspartate <=> ADP + 4-Phospho-L-aspartate (R00480, EC 2.7.2.4). Catalysed by aspartate kinase: SSU98_1815.
  4-Phospho-L-aspartate <=> L-Aspartate 4-semialdehyde. L-Aspartate 4-semialdehyde + Orthophosphate + NADP+ <=> 4-Phospho-L-aspartate + NADPH + H+ (R02291, EC 1.2.1.11). Catalysed by aspartate-semialdehyde dehydrogenase: SSU98_0717.
  D-Galacturonate <=> D-Tagaturonate (R01983, EC 5.3.1.12). Catalysed by glucuronate isomerase: SSU98_1174.
  (Z)-But-2-ene-1,2,3-tricarboxylate <=> (2S,3R)-3-Hydroxybutane-1,2,3-tricarboxylate. (2S,3R)-3-Hydroxybutane-1,2,3-tricarboxylate <=> (Z)-But-2-ene-1,2,3-tricarboxylate + H2O (R04425, EC 4.2.1.99). Catalysed by aconitate hydratase A / 2-methylisocitrate dehydratase: SSU98_1219.
  Pyruvate <=> Phosphoenolpyruvate. ATP + Pyruvate <=> ADP + Phosphoenolpyruvate (R00200, EC 2.7.1.40). Catalysed by pyruvate kinase: SSU98_0542, SSU98_0543.
  Pyruvate <=> Acetyl-CoA. Pyruvate + CoA + NAD+ <=> Acetyl-CoA + CO2 + NADH + H+ (R00209, EC 1.2.1.104). Catalysed by pyruvate dehydrogenase E1 component subunit alpha: SSU98_1840; pyruvate dehydrogenase E1 component subunit beta: SSU98_1839; dihydrolipoyl dehydrogenase: SSU98_1837; pyruvate dehydrogenase E2 component (dihydrolipoyllysine-residue acetyltransferase): SSU98_1838.
  Pyruvate <=> Acetyl-CoA. Acetyl-CoA + Formate <=> CoA + Pyruvate (R00212, EC 2.3.1.54). Catalysed by formate C-acetyltransferase: SSU98_0201.
  2-Oxoglutarate <=> Succinyl-CoA. 2-Oxoglutarate + CoA + NAD+ <=> Succinyl-CoA + CO2 + NADH + H+ (R08549, EC 1.2.1.105). Catalysed by dihydrolipoyl dehydrogenase: SSU98_1837.
  3-Phospho-D-glycerate <=> 3-Phosphonooxypyruvate. 3-Phospho-D-glycerate + NAD+ <=> 3-Phosphonooxypyruvate + NADH + H+ (R01513, EC 1.1.1.95). Catalysed by D-3-phosphoglycerate dehydrogenase / 2-oxoglutarate reductase: SSU98_0667.
  D-Ribose 5-phosphate <=> 5-Phospho-alpha-D-ribose 1-diphosphate. ATP + D-Ribose 5-phosphate <=> AMP + 5-Phospho-alpha-D-ribose 1-diphosphate (R01049, EC 2.7.6.1). Catalysed by ribose-phosphate pyrophosphokinase: SSU98_0024, SSU98_1078.
  L-Serine <=> O-Acetyl-L-serine. L-Serine + Acetyl-CoA <=> O-Acetyl-L-serine + CoA (R00586, EC 2.3.1.30). Catalysed by serine O-acetyltransferase: SSU98_1931.
  Hydrogen sulfide + O-Acetyl-L-serine <=> Acetate + L-Cysteine. O-Acetyl-L-serine + Hydrogen sulfide <=> L-Cysteine + Acetate (R00897, EC 2.5.1.47). Catalysed by cysteine synthase: SSU98_0422.
  L-Serine <=> 5,10-Methylenetetrahydromethanopterin. L-Serine + 5,6,7,8-Tetrahydromethanopterin <=> 5,10-Methylenetetrahydromethanopterin + Glycine + H2O (R09099, EC 2.1.2.1). Catalysed by glycine hydroxymethyltransferase: SSU98_0850.
  2-Phospho-D-glycerate <=> 3-Phospho-D-glycerate (R01518, EC 5.4.2.11). Catalysed by 2,3-bisphosphoglycerate-dependent phosphoglycerate mutase: SSU98_1650.
  alpha-D-Glucose 6-phosphate <=> beta-D-Fructose 6-phosphate (R02740, EC 5.3.1.9). Catalysed by glucose-6-phosphate isomerase: SSU98_2051.
  L-Aspartate 4-semialdehyde <=> (2S,4S)-4-Hydroxy-2,3,4,5-tetrahydrodipicolinate. L-Aspartate 4-semialdehyde + Pyruvate <=> (2S,4S)-4-Hydroxy-2,3,4,5-tetrahydrodipicolinate + H2O (R10147, EC 4.3.3.7). Catalysed by 4-hydroxy-tetrahydrodipicolinate synthase: SSU98_0718.
  Ammonia <=> L-Glutamine. ATP + L-Glutamate + Ammonia <=> ADP + Orthophosphate + L-Glutamine (R00253, EC 6.3.1.2). Catalysed by glutamine synthetase: SSU98_0163.
  Acrylic acid <=> Acrylamide. Acrylic acid + Ammonia <=> Acrylamide + H2O (R05551, EC 3.5.1.4). Catalysed by amidase: SSU98_0300.
  3'-Phosphoadenylyl sulfate <=> Adenylyl sulfate. 3'-Phosphoadenylyl sulfate + H2O <=> Adenylyl sulfate + Orthophosphate (R00508, EC 3.1.3.7). Catalysed by bifunctional oligoribonuclease and PAP phosphatase NrnA: SSU98_1544.
  O-Succinyl-L-homoserine + Hydrogen sulfide <=> L-Homocysteine + Succinate (R01288, EC 2.5.1.48). Catalysed by cystathionine gamma-synthase: SSU98_1571.
  Carbamoyl phosphate <=> Ammonia + CO2. ATP + Ammonia + HCO3- <=> ADP + Carbamoyl phosphate + H2O (R00150, EC 2.7.2.2). Catalysed by carbamate kinase: SSU98_0626.
  D-Glucose 1-phosphate <=> UDP-glucose. UTP + D-Glucose 1-phosphate <=> Diphosphate + UDP-glucose (R00289, EC 2.7.7.9). Catalysed by UTP--glucose-1-phosphate uridylyltransferase: SSU98_2041.
  O-Phospho-L-serine <=> L-Serine. O-Phospho-L-serine + H2O <=> L-Serine + Orthophosphate (R00582, EC 3.1.3.3). Catalysed by phosphoserine phosphatase: SSU98_1518.
  Ethanol <=> Acetaldehyde. Ethanol + NAD+ <=> Acetaldehyde + NADH + H+ (R00754, EC 1.1.1.1). Catalysed by acetaldehyde dehydrogenase / alcohol dehydrogenase: SSU98_0275; alcohol dehydrogenase, propanol-preferring: SSU98_0274.
  D-Fructose 1-phosphate <=> Glycerone phosphate. D-Fructose 1-phosphate <=> Glycerone phosphate + D-Glyceraldehyde (R02568, EC 4.1.2.13). Catalysed by fructose-bisphosphate aldolase, class II: SSU98_0330.
  alpha-D-Glucose <=> beta-D-Glucose (R01602, EC 5.1.3.3). Catalysed by aldose 1-epimerase: SSU98_0443.
  beta-D-Glucose <=> beta-D-Glucose 6-phosphate. ATP + beta-D-Glucose <=> ADP + beta-D-Glucose 6-phosphate (R01600, EC 2.7.1.2). Catalysed by glucokinase: SSU98_0832.
  alpha-D-Glucose <=> alpha-D-Glucose 6-phosphate. ATP + alpha-D-Glucose <=> ADP + alpha-D-Glucose 6-phosphate (R01786, EC 2.7.1.2). Catalysed by glucokinase: SSU98_0832.
  D-Glucose 1-phosphate <=> alpha-D-Glucose 6-phosphate (R00959, EC 5.4.2.2). Catalysed by phosphoglucomutase: SSU98_0687.
  Butanal <=> Butanoyl-CoA. Butanal + CoA + NAD+ <=> Butanoyl-CoA + NADH + H+ (R01172, EC 1.2.1.10). Catalysed by acetaldehyde dehydrogenase / alcohol dehydrogenase: SSU98_0275.
  Benzoyl phosphate <=> Benzoate. Benzoyl phosphate + H2O <=> Benzoate + Orthophosphate (R01421, EC 3.6.1.7). Catalysed by acylphosphatase: SSU98_1726.
  D-Glucuronate <=> D-Fructuronate (R01482, EC 5.3.1.12). Catalysed by glucuronate isomerase: SSU98_1174.
  L-Homoserine <=> O-Phospho-L-homoserine. ATP + L-Homoserine <=> ADP + O-Phospho-L-homoserine (R01771, EC 2.7.1.39). Catalysed by homoserine kinase: SSU98_0803.
  O-Phospho-L-homoserine <=> L-Threonine. O-Phospho-L-homoserine + H2O <=> L-Threonine + Orthophosphate (R01466, EC 4.2.3.1). Catalysed by threonine synthase: SSU98_0276.
  L-Threonine <=> Glycine. L-Threonine <=> Glycine + Acetaldehyde (R00751, EC 4.1.2.48). Catalysed by threonine aldolase: SSU98_0772.
  L-Homoserine <=> L-Aspartate 4-semialdehyde. L-Homoserine + NAD+ <=> L-Aspartate 4-semialdehyde + NADH + H+ (R01773, EC 1.1.1.3). Catalysed by homoserine dehydrogenase: SSU98_0801.
  L-Homoserine <=> L-Aspartate 4-semialdehyde. L-Homoserine + NADP+ <=> L-Aspartate 4-semialdehyde + NADPH + H+ (R01775, EC 1.1.1.3). Catalysed by homoserine dehydrogenase: SSU98_0801.
  L-Homoserine <=> O-Succinyl-L-homoserine. Succinyl-CoA + L-Homoserine <=> CoA + O-Succinyl-L-homoserine (R01777, EC 2.3.1.46). Catalysed by homoserine O-succinyltransferase/O-acetyltransferase: SSU98_1322.
  (S)-Lactate <=> Pyruvate. (S)-Lactate + NAD+ <=> Pyruvate + NADH + H+ (R00703, EC 1.1.1.27). Catalysed by L-lactate dehydrogenase: SSU98_1087.
  N-Succinyl-LL-2,6-diaminoheptanedioate <=> LL-2,6-Diaminoheptanedioate. N-Succinyl-LL-2,6-diaminoheptanedioate + H2O <=> Succinate + LL-2,6-Diaminoheptanedioate (R02734, EC 3.5.1.18). Catalysed by succinyl-diaminopimelate desuccinylase: SSU98_0628, SSU98_1781.
  meso-2,6-Diaminoheptanedioate <=> L-Lysine. meso-2,6-Diaminoheptanedioate <=> L-Lysine + CO2 (R00451, EC 4.1.1.20). Catalysed by diaminopimelate decarboxylase: SSU98_1720.
  D-Fructose <=> D-Fructose 1-phosphate. Protein N(pi)-phospho-L-histidine + D-Fructose <=> Protein histidine + D-Fructose 1-phosphate (R03232, EC 2.7.1.202). Catalysed by fructose PTS system EIIBC or EIIC component: SSU98_0825.
  O-Phospho-L-serine <=> 3-Phosphonooxypyruvate. O-Phospho-L-serine + 2-Oxoglutarate <=> 3-Phosphonooxypyruvate + L-Glutamate (R04173, EC 2.6.1.52). Catalysed by phosphoserine aminotransferase: SSU98_0665.
  2,3,4,5-Tetrahydrodipicolinate <=> (2S,4S)-4-Hydroxy-2,3,4,5-tetrahydrodipicolinate. 2,3,4,5-Tetrahydrodipicolinate + NAD+ + H2O <=> (2S,4S)-4-Hydroxy-2,3,4,5-tetrahydrodipicolinate + NADH + H+ (R04198, EC 1.17.1.8). Catalysed by 4-hydroxy-tetrahydrodipicolinate reductase: SSU98_0828.
  2,3,4,5-Tetrahydrodipicolinate <=> (2S,4S)-4-Hydroxy-2,3,4,5-tetrahydrodipicolinate. 2,3,4,5-Tetrahydrodipicolinate + NADP+ + H2O <=> (2S,4S)-4-Hydroxy-2,3,4,5-tetrahydrodipicolinate + NADPH + H+ (R04199, EC 1.17.1.8). Catalysed by 4-hydroxy-tetrahydrodipicolinate reductase: SSU98_0828.
  2,3,4,5-Tetrahydrodipicolinate <=> N-Succinyl-2-L-amino-6-oxoheptanedioate. Succinyl-CoA + 2,3,4,5-Tetrahydrodipicolinate + H2O <=> CoA + N-Succinyl-2-L-amino-6-oxoheptanedioate (R04365, EC 2.3.1.117). Catalysed by 2,3,4,5-tetrahydropyridine-2,6-dicarboxylate N-succinyltransferase: SSU98_2047.
  trans-3-Chloro-2-propene-1-ol <=> trans-3-Chloroallyl aldehyde. trans-3-Chloro-2-propene-1-ol + NAD+ <=> trans-3-Chloroallyl aldehyde + NADH + H+ (R05233, EC 1.1.1.1). Catalysed by acetaldehyde dehydrogenase / alcohol dehydrogenase: SSU98_0275; alcohol dehydrogenase, propanol-preferring: SSU98_0274.
  cis-3-Chloro-2-propene-1-ol <=> cis-3-Chloroallyl aldehyde. cis-3-Chloro-2-propene-1-ol + NAD+ <=> cis-3-Chloroallyl aldehyde + NADH + H+ (R05234, EC 1.1.1.1). Catalysed by acetaldehyde dehydrogenase / alcohol dehydrogenase: SSU98_0275; alcohol dehydrogenase, propanol-preferring: SSU98_0274.
  D-Mannonate <=> 2-Dehydro-3-deoxy-D-gluconate. D-Mannonate <=> 2-Dehydro-3-deoxy-D-gluconate + H2O (R05606, EC 4.2.1.8). Catalysed by mannonate dehydratase: SSU98_1173.
  1-Hydroxymethylnaphthalene <=> 1-Naphthaldehyde. 1-Hydroxymethylnaphthalene + NAD+ <=> 1-Naphthaldehyde + NADH + H+ (R06917, EC 1.1.1.1). Catalysed by acetaldehyde dehydrogenase / alcohol dehydrogenase: SSU98_0275; alcohol dehydrogenase, propanol-preferring: SSU98_0274.
  (2-Naphthyl)methanol <=> 2-Naphthaldehyde. (2-Naphthyl)methanol + NAD+ <=> 2-Naphthaldehyde + NADH + H+ (R06927, EC 1.1.1.1). Catalysed by acetaldehyde dehydrogenase / alcohol dehydrogenase: SSU98_0275; alcohol dehydrogenase, propanol-preferring: SSU98_0274.
  2-Phenylacetamide <=> Phenylacetic acid. 2-Phenylacetamide + H2O <=> Phenylacetic acid + Ammonia (R02540, EC 3.5.1.4). Catalysed by amidase: SSU98_0300.
  Benzamide <=> Benzoate. Benzamide + H2O <=> Benzoate + Ammonia (R05590, EC 3.5.1.4). Catalysed by amidase: SSU98_0300.

## Modules complete in this genome
  Pentose phosphate pathway (Pentose phosphate cycle) (M00004)
  Pentose phosphate pathway, oxidative phase, glucose-6P => ribulose-5P (M00006)
  Pentose phosphate pathway, non-oxidative phase, fructose-6P => ribose-5P (M00007)
  Ascorbate degradation, ascorbate => D-xylulose-5P (M00550)
  Phosphate acetyltransferase-acetate kinase pathway, acetyl-CoA => acetate (M00579)
